Pathway: Biosynthesis of secondary metabolites - Spirosoma oryzicola (part 3 of 3)
KEGG pathway soq01110
Organism: Spirosoma oryzicola (Prokaryotes > Bacteria > Bacteroidota > Spirosoma)
The steps and any description are KEGG's general ones. This genome's genes are matched to them by orthology.

Further reactions
  sn-Glycerol 3-phosphate <=> Glycerone phosphate. sn-Glycerol 3-phosphate + NAD+ <=> Glycerone phosphate + NADH + H+ (R00842, EC 1.1.1.94). Catalysed by glycerol-3-phosphate dehydrogenase (NAD(P)+): LQ777_05135.
  sn-Glycerol 3-phosphate <=> Glycerone phosphate. sn-Glycerol 3-phosphate + NADP+ <=> Glycerone phosphate + NADPH + H+ (R00844, EC 1.1.1.94). Catalysed by glycerol-3-phosphate dehydrogenase (NAD(P)+): LQ777_05135.
  sn-Glycerol 3-phosphate <=> Glycerone phosphate. sn-Glycerol 3-phosphate + FAD <=> Glycerone phosphate + FADH2 (R00848, EC 1.1.5.3). Catalysed by glycerol-3-phosphate dehydrogenase: LQ777_20955.
  sn-Glycerol 3-phosphate <=> 1-Acyl-sn-glycerol 3-phosphate. Acyl phosphate + sn-Glycerol 3-phosphate <=> 1-Acyl-sn-glycerol 3-phosphate + Orthophosphate (R12241, EC 2.3.1.275). Catalysed by acyl phosphate:glycerol-3-phosphate acyltransferase: plsY (LQ777_23490).
  D-Ribulose 5-phosphate <=> D-Xylulose 5-phosphate (R01529, EC 5.1.3.1). Catalysed by ribulose-phosphate 3-epimerase: rpe (LQ777_15830).
  2-Polyprenyl-6-methoxy-1,4-benzoquinone <=> 2-Polyprenyl-3-methyl-6-methoxy-1,4-benzoquinone. 2-Polyprenyl-6-methoxy-1,4-benzoquinone + S-Adenosyl-L-methionine <=> 2-Polyprenyl-3-methyl-6-methoxy-1,4-benzoquinone + S-Adenosyl-L-homocysteine (R08774). Catalysed by demethylmenaquinone methyltransferase / 2-methoxy-6-polyprenyl-1,4-benzoquinol methylase: ubiE.
  D-Fructose 6-phosphate <=> D-Fructose 1,6-bisphosphate. ATP + D-Fructose 6-phosphate <=> ADP + D-Fructose 1,6-bisphosphate (R00756, EC 2.7.1.11). Catalysed by 6-phosphofructokinase 1: pfkA (LQ777_06085).
  D-Fructose 1,6-bisphosphate <=> Glycerone phosphate + D-Glyceraldehyde 3-phosphate (R01068, EC 4.1.2.13). Catalysed by fructose-bisphosphate aldolase, class II: fbaA (LQ777_18415).
  D-Glyceraldehyde 3-phosphate <=> Glycerone phosphate (R01015, EC 5.3.1.1). Catalysed by triosephosphate isomerase (TIM): tpiA (LQ777_01745).
  D-Glyceraldehyde 3-phosphate <=> 3-Phospho-D-glyceroyl phosphate. D-Glyceraldehyde 3-phosphate + Orthophosphate + NAD+ <=> 3-Phospho-D-glyceroyl phosphate + NADH + H+ (R01061, EC 1.2.1.12). Catalysed by glyceraldehyde 3-phosphate dehydrogenase (phosphorylating): gap (LQ777_12605), LQ777_16445.
  D-Glyceraldehyde 3-phosphate + D-Fructose 6-phosphate <=> D-Erythrose 4-phosphate + D-Xylulose 5-phosphate. D-Fructose 6-phosphate + D-Glyceraldehyde 3-phosphate <=> D-Erythrose 4-phosphate + D-Xylulose 5-phosphate (R01067, EC 2.2.1.1). Catalysed by transketolase: tkt (LQ777_06640), LQ777_13290, LQ777_13295, LQ777_15850, LQ777_15860.
  D-Glyceraldehyde 3-phosphate + Sedoheptulose 7-phosphate <=> D-Xylulose 5-phosphate + D-Ribose 5-phosphate. Sedoheptulose 7-phosphate + D-Glyceraldehyde 3-phosphate <=> D-Ribose 5-phosphate + D-Xylulose 5-phosphate (R01641, EC 2.2.1.1). Catalysed by transketolase: tkt, LQ777_13290, LQ777_13295, LQ777_15850, LQ777_15860.
  D-Ribose 5-phosphate <=> 5-Phospho-alpha-D-ribose 1-diphosphate. ATP + D-Ribose 5-phosphate <=> AMP + 5-Phospho-alpha-D-ribose 1-diphosphate (R01049, EC 2.7.6.1). Catalysed by ribose-phosphate pyrophosphokinase: LQ777_08050.
  D-Ribose 5-phosphate <=> D-Ribulose 5-phosphate (R01056, EC 5.3.1.6). Catalysed by ribose 5-phosphate isomerase B: rpiB (LQ777_07685), rpiB (LQ777_13900).
  D-Glyceraldehyde 3-phosphate + Sedoheptulose 7-phosphate <=> D-Erythrose 4-phosphate + D-Fructose 6-phosphate. Sedoheptulose 7-phosphate + D-Glyceraldehyde 3-phosphate <=> D-Erythrose 4-phosphate + D-Fructose 6-phosphate (R08575, EC 2.2.1.2). Catalysed by transaldolase: fsa (LQ777_19480), tal (LQ777_28075).
  D-Fructose 6-phosphate <=> D-Fructose 1,6-bisphosphate. D-Fructose 1,6-bisphosphate + H2O <=> D-Fructose 6-phosphate + Orthophosphate (R00762, EC 3.1.3.11). Catalysed by fructose-1,6-bisphosphatase I: fbp (LQ777_27800).
  2-Oxoadipate <=> Glutaryl-CoA. 2-Oxoadipate + CoA + NAD+ <=> Glutaryl-CoA + CO2 + NADH + H+ (R01933, EC 1.2.1.-). Catalysed by dihydrolipoyl dehydrogenase: lpdA; 2-oxoglutarate dehydrogenase E2 component (dihydrolipoamide succinyltransferase): LQ777_14795, odhB.
  Glutaryl-CoA <=> Crotonoyl-CoA. Glutaryl-CoA + Electron-transferring flavoprotein <=> Crotonoyl-CoA + Reduced electron-transferring flavoprotein + CO2 (R02488, EC 1.3.8.6). Catalysed by glutaryl-CoA dehydrogenase: LQ777_14125.
  Deacetylcephalosporin C <=> Cephalosporin C. Cephalosporin C + H2O <=> Deacetylcephalosporin C + Acetate (R03062, EC 3.1.1.41). Catalysed by cephalosporin-C deacetylase: LQ777_11570.
  Indole <=> L-Tryptophan. L-Serine + Indole <=> L-Tryptophan + H2O (R00674, EC 4.2.1.20). Catalysed by tryptophan synthase alpha chain: trpA; tryptophan synthase beta chain: trpB.
  Shikimate <=> 3-Dehydroshikimate. Shikimate + PQQ <=> 3-Dehydroshikimate + PQQH2 (R02415, EC 1.1.5.8). Catalysed by quinate dehydrogenase (quinone): LQ777_25405.
  L-Arginine <=> L-Citrulline. L-Arginine + H2O <=> L-Citrulline + Ammonia (R00552, EC 3.5.3.6). Catalysed by arginine deiminase: LQ777_05465.
  L-Arginine <=> Agmatine. L-Arginine <=> Agmatine + CO2 (R00566, EC 4.1.1.19). Catalysed by arginine decarboxylase: LQ777_00125.
  Agmatine <=> N-Carbamoylputrescine. Agmatine + H2O <=> N-Carbamoylputrescine + Ammonia (R01416, EC 3.5.3.12). Catalysed by agmatine deiminase: LQ777_13360.
  Agmatine <=> N1-[(S)-3-amino-3-carboxypropyl]agmatine. N1-[(S)-3-amino-3-carboxypropyl]agmatine + NADP+ + H2O <=> Agmatine + L-Aspartate 4-semialdehyde + NADPH + H+ (R13291, EC 1.5.1.55). Catalysed by carboxyaminopropylagmatine dehydrogenase: LQ777_03930.
  N1-[(S)-3-amino-3-carboxypropyl]agmatine <=> N1-(3-Aminopropyl)agmatine. N1-[(S)-3-amino-3-carboxypropyl]agmatine <=> N1-(3-Aminopropyl)agmatine + CO2 (R13284, EC 4.1.1.127). Catalysed by carboxyaminopropylagmatine decarboxylase: nspC (LQ777_20365).
  Propanoyl-CoA <=> (S)-Methylmalonyl-CoA. ATP + Propanoyl-CoA + HCO3- <=> ADP + Orthophosphate + (S)-Methylmalonyl-CoA (R01859, EC 6.4.1.3). Catalysed by propionyl-CoA carboxylase beta subunit: LQ777_12405.
  Prephenate <=> 3-(4-Hydroxyphenyl)pyruvate. Prephenate + NAD+ <=> 3-(4-Hydroxyphenyl)pyruvate + CO2 + NADH + H+ (R01728, EC 1.3.1.12). Catalysed by prephenate dehydrogenase: LQ777_04325.
  Isocitrate <=> Oxalosuccinate. Isocitrate + NADP+ <=> Oxalosuccinate + NADPH + H+ (R01899, EC 1.1.1.42). Catalysed by isocitrate dehydrogenase: LQ777_03065.
  Oxalosuccinate <=> 2-Oxoglutarate. Oxalosuccinate <=> 2-Oxoglutarate + CO2 (R00268, EC 1.1.1.42). Catalysed by isocitrate dehydrogenase: LQ777_03065.
  (S)-Malate <=> Oxaloacetate. (S)-Malate + Quinone <=> Oxaloacetate + Hydroquinone (R00361, EC 1.1.5.4). Catalysed by malate dehydrogenase (quinone): LQ777_08150.
  (S)-Malate <=> Fumarate. (S)-Malate <=> Fumarate + H2O (R01082, EC 4.2.1.2). Catalysed by fumarate hydratase, class II: fumC (LQ777_08100).
  D-Glucose 1-phosphate <=> ADP-glucose. ADP-glucose + H2O <=> AMP + D-Glucose 1-phosphate (R00951, EC 3.6.1.21). Catalysed by ADP-sugar diphosphatase: LQ777_01560.
  D-Glucose 1-phosphate <=> alpha-D-Glucose 6-phosphate (R00959, EC 5.4.2.2). Catalysed by phosphoglucomutase: LQ777_04085.
  alpha-D-Glucose 6-phosphate <=> beta-D-Glucose 6-phosphate (R02739, EC 5.3.1.9). Catalysed by glucose-6-phosphate isomerase: pgi (LQ777_18770).
  beta-D-Glucose 6-phosphate <=> D-Glucono-1,5-lactone 6-phosphate. beta-D-Glucose 6-phosphate + NADP+ <=> D-Glucono-1,5-lactone 6-phosphate + NADPH + H+ (R02736, EC 1.1.1.363, 1.1.1.49). Catalysed by glucose-6-phosphate 1-dehydrogenase: zwf (LQ777_07690).
  D-Glucono-1,5-lactone 6-phosphate <=> 6-Phospho-D-gluconate. D-Glucono-1,5-lactone 6-phosphate + H2O <=> 6-Phospho-D-gluconate (R02035, EC 3.1.1.31). Catalysed by 6-phosphogluconolactonase: pgl (LQ777_07695); 6-phosphogluconolactonase: LQ777_01630, LQ777_12720.
  6-Phospho-D-gluconate <=> D-Ribulose 5-phosphate. 6-Phospho-D-gluconate + NADP+ <=> D-Ribulose 5-phosphate + CO2 + NADPH + H+ (R01528, EC 1.1.1.44). Catalysed by 6-phosphogluconate dehydrogenase: gnd (LQ777_03530).
  6-Phospho-D-gluconate <=> D-Ribulose 5-phosphate. 6-Phospho-D-gluconate + NAD+ <=> D-Ribulose 5-phosphate + CO2 + NADH + H+ (R10221, EC 1.1.1.343). Catalysed by 6-phosphogluconate dehydrogenase: gnd.
  beta-D-Glucose 6-phosphate <=> D-Glucono-1,5-lactone 6-phosphate. beta-D-Glucose 6-phosphate + NAD+ <=> D-Glucono-1,5-lactone 6-phosphate + NADH + H+ (R10907, EC 1.1.1.363). Catalysed by glucose-6-phosphate 1-dehydrogenase: zwf.
  alpha-D-Glucose 6-phosphate <=> beta-D-Fructose 6-phosphate (R02740, EC 5.3.1.9). Catalysed by glucose-6-phosphate isomerase: pgi.
  alpha-D-Glucose 6-phosphate <=> D-Fructose 6-phosphate (R13199, EC 5.3.1.9). Catalysed by glucose-6-phosphate isomerase: pgi.
  D-Glucose 1-phosphate <=> D-Glucose 6-phosphate (R08639, EC 5.4.2.2). Catalysed by phosphoglucomutase: LQ777_04085.
  D-Glucose 6-phosphate <=> D-Glucose. ATP + D-Glucose <=> ADP + D-Glucose 6-phosphate (R00299, EC 2.7.1.2). Catalysed by glucokinase: LQ777_17350, LQ777_18660, LQ777_23665, LQ777_25055.
  D-Glucono-1,5-lactone <=> D-Gluconic acid. D-Glucono-1,5-lactone + H2O <=> D-Gluconic acid (R01519, EC 3.1.1.17). Catalysed by gluconolactonase: LQ777_00490, LQ777_07295, LQ777_13725, LQ777_19715, LQ777_20090.
  D-Gluconic acid <=> 6-Phospho-D-gluconate. ATP + D-Gluconic acid <=> ADP + 6-Phospho-D-gluconate (R01737, EC 2.7.1.12). Catalysed by gluconokinase: LQ777_18110.
  D-Glucose <=> D-Glucono-1,5-lactone. D-Glucose + Ubiquinone <=> D-Glucono-1,5-lactone + Ubiquinol (R06620, EC 1.1.5.2). Catalysed by quinoprotein glucose dehydrogenase: LQ777_08185, LQ777_08595, LQ777_18135, LQ777_25530.
  D-Glucose 6-phosphate <=> D-Fructose 6-phosphate (R00771, EC 5.3.1.9). Catalysed by glucose-6-phosphate isomerase: pgi.
  1D-myo-Inositol 3-phosphate <=> myo-Inositol. 1D-myo-Inositol 3-phosphate + H2O <=> myo-Inositol + Orthophosphate (R01187, EC 3.1.3.25). Catalysed by myo-inositol-1(or 4)-monophosphatase: LQ777_09550, LQ777_24445.
  myo-Inositol <=> 2,4,6/3,5-Pentahydroxycyclohexanone. myo-Inositol + NAD+ <=> 2,4,6/3,5-Pentahydroxycyclohexanone + NADH + H+ (R01183, EC 1.1.1.18). Catalysed by myo-inositol 2-dehydrogenase / D-chiro-inositol 1-dehydrogenase: LQ777_22140.
  Starch <=> D-Glucose 1-phosphate. Starch + Orthophosphate <=> Amylose + D-Glucose 1-phosphate (R02111, EC 2.4.1.1). Catalysed by 4-alpha-glucanotransferase: malQ (LQ777_22415).
  Starch <=> Maltose + Dextrin. Starch <=> Dextrin + Maltose (R02112, EC 3.2.1.1). Catalysed by alpha-amylase: LQ777_07335; maltose alpha-D-glucosyltransferase / alpha-amylase: LQ777_08730, treS (LQ777_27030).
  Maltodextrin <=> Maltose. Maltodextrin + H2O <=> Maltose (R11262, EC 3.2.1.1). Catalysed by alpha-amylase: LQ777_07335; maltose alpha-D-glucosyltransferase / alpha-amylase: LQ777_08730, treS.
  alpha,alpha-Trehalose <=> D-Glucose. alpha,alpha-Trehalose + H2O <=> 2 D-Glucose (R00010, EC 3.2.1.28). Catalysed by alpha,alpha-trehalase: treF (LQ777_12275), treF (LQ777_21060), treF (LQ777_27025).
  L-Homoserine <=> O-Succinyl-L-homoserine. Succinyl-CoA + L-Homoserine <=> CoA + O-Succinyl-L-homoserine (R01777, EC 2.3.1.46). Catalysed by homoserine O-acetyltransferase/O-succinyltransferase: metX (LQ777_20590).
  O-Succinyl-L-homoserine <=> Succinate + L-Cystathionine. O-Succinyl-L-homoserine + L-Cysteine <=> L-Cystathionine + Succinate (R03260, EC 2.5.1.48). Catalysed by cystathionine gamma-synthase: LQ777_12105.
  Succinate <=> Succinyl-CoA. ATP + Succinate + CoA <=> ADP + Orthophosphate + Succinyl-CoA (R00405, EC 6.2.1.5). Catalysed by succinyl-CoA synthetase alpha subunit: sucD (LQ777_20200); succinyl-CoA synthetase beta subunit: sucC (LQ777_13265).
  Succinate <=> Fumarate. Quinone + Succinate <=> Hydroquinone + Fumarate (R02164, EC 1.3.5.1). Catalysed by succinate dehydrogenase flavoprotein subunit: LQ777_22065; succinate dehydrogenase iron-sulfur subunit: LQ777_22060, LQ777_24650; succinate dehydrogenase cytochrome b subunit: LQ777_22070.
  L-Threonine <=> Glycine. L-Threonine <=> Glycine + Acetaldehyde (R00751, EC 4.1.2.48). Catalysed by threonine aldolase: LQ777_09545, LQ777_26455.
  L-Threonine <=> 2-Oxobutanoate. L-Threonine <=> 2-Oxobutanoate + Ammonia (R00996, EC 4.3.1.19). Catalysed by threonine dehydratase: ilvA.
  Links Echinenone and 3'-Hydroxyechinenone. Echinenone + 2 Reduced ferredoxin + H+ + Oxygen <=> 3'-Hydroxyechinenone + 2 Oxidized ferredoxin + H2O (R07561, EC 1.14.15.24). Catalysed by beta-carotene 3-hydroxylase: LQ777_01415.
  Links 3'-Hydroxyechinenone and Adonixanthin. 3'-Hydroxyechinenone + 2 Reduced ferredoxin + H+ + Oxygen <=> Adonixanthin + 2 Oxidized ferredoxin + H2O (R07569, EC 1.14.15.24). Catalysed by beta-carotene 3-hydroxylase: LQ777_01415.
  Echinenone <=> 3-Hydroxyechinenone. Echinenone + 2 Reduced ferredoxin + H+ + Oxygen <=> 3-Hydroxyechinenone + 2 Oxidized ferredoxin + H2O (R07562, EC 1.14.15.24). Catalysed by beta-carotene 3-hydroxylase: LQ777_01415.
  3-Hydroxyechinenone <=> Adonixanthin. 3-Hydroxyechinenone + 2 Reduced ferredoxin + H+ + Oxygen <=> Adonixanthin + 2 Oxidized ferredoxin + H2O (R07570, EC 1.14.15.24). Catalysed by beta-carotene 3-hydroxylase: LQ777_01415.
  Penicillin <=> 6-Aminopenicillanate. Penicillin + H2O <=> Carboxylate + 6-Aminopenicillanate (R02170, EC 3.5.1.11). Catalysed by penicillin G amidase: LQ777_01190, LQ777_19890.
  Penicillin <=> Penicilloic acid. Penicillin + H2O <=> Penicilloic acid (R06363, EC 3.5.2.6). Catalysed by beta-lactamase class A: LQ777_00890, bla (LQ777_27445).
  Fe-coproporphyrin III <=> Coproporphyrin III. Fe-coproporphyrin III + 2 H+ <=> Coproporphyrin III + Fe2+ (R11329, EC 4.99.1.9). Catalysed by protoporphyrin/coproporphyrin ferrochelatase: hemH.
  Aminofructose 6-phosphate <=> Iminoerythrose 4-phosphate. Aminofructose 6-phosphate + D-Ribose 5-phosphate <=> Iminoerythrose 4-phosphate + Sedoheptulose 7-phosphate (R06590, EC 2.2.1.1). Catalysed by transketolase: tkt, LQ777_13290, LQ777_13295, LQ777_15850, LQ777_15860.
  4,4'-Diaponeurosporene <=> 4,4'-Diaponeurosporenic acid. 4,4'-Diaponeurosporene + 3 Reduced acceptor + 3 Oxygen <=> 4,4'-Diaponeurosporenic acid + 3 Acceptor + 4 H2O (R07654). Catalysed by diapolycopene oxygenase: crtI (LQ777_20265).
  4,4'-Diapolycopene <=> 4,4'-Diapolycopenedial. 4,4'-Diapolycopene + 4 Reduced acceptor + 4 Oxygen <=> 4,4'-Diapolycopenedial + 4 Acceptor + 6 H2O (R09671, EC 1.14.99.44). Catalysed by diapolycopene oxygenase: crtI.
  AMP <=> ADP. ATP + AMP <=> 2 ADP (R00127, EC 2.7.4.3). Catalysed by adenylate kinase: LQ777_22275.
  IMP <=> 1-(5'-Phosphoribosyl)-5-formamido-4-imidazolecarboxamide. IMP + H2O <=> 1-(5'-Phosphoribosyl)-5-formamido-4-imidazolecarboxamide (R01127, EC 3.5.4.10). Catalysed by phosphoribosylaminoimidazolecarboxamide formyltransferase / IMP cyclohydrolase: purH (LQ777_00450).
  IMP <=> Xanthosine 5'-phosphate. IMP + NAD+ + H2O <=> Xanthosine 5'-phosphate + NADH + H+ (R01130, EC 1.1.1.205). Catalysed by IMP dehydrogenase: guaB (LQ777_05085).
  Xanthosine 5'-phosphate <=> Xanthine. Xanthosine 5'-phosphate + Diphosphate <=> Xanthine + 5-Phospho-alpha-D-ribose 1-diphosphate (R02142, EC 2.4.2.8). Catalysed by hypoxanthine phosphoribosyltransferase: hpt (LQ777_01110).
  Xanthosine 5'-phosphate <=> Xanthosine. Xanthosine 5'-phosphate + H2O <=> Xanthosine + Orthophosphate (R02719, EC 3.1.3.5). Catalysed by 5'-nucleotidase: LQ777_06875; 5'/3'-nucleotidase: surE (LQ777_11770).
  L-Asparagine <=> L-Aspartate. L-Asparagine + H2O <=> L-Aspartate + Ammonia (R00485, EC 3.5.1.1). Catalysed by L-asparaginase: LQ777_09805.
  Sulfate <=> Adenylyl sulfate. ATP + Sulfate <=> Diphosphate + Adenylyl sulfate (R00529, EC 2.7.7.4). Catalysed by sulfate adenylyltransferase subunit 1: LQ777_09475; sulfate adenylyltransferase subunit 2: cysD (LQ777_09480).
  N-Acetylornithine <=> L-Ornithine. N-Acetylornithine + H2O <=> Acetate + L-Ornithine (R00669, EC 3.5.1.16). Catalysed by acetylornithine deacetylase: LQ777_18140.
  Ethanol <=> Acetaldehyde. Ethanol + NADP+ <=> Acetaldehyde + NADPH + H+ (R00746, EC 1.1.1.2). Catalysed by alcohol dehydrogenase (NADP+): LQ777_21195, LQ777_26865.
  5-Phosphoribosylamine <=> 5-Phospho-alpha-D-ribose 1-diphosphate. 5-Phosphoribosylamine + Diphosphate + L-Glutamate <=> L-Glutamine + 5-Phospho-alpha-D-ribose 1-diphosphate + H2O (R01072, EC 2.4.2.14). Catalysed by amidophosphoribosyltransferase: LQ777_17255.
  L-Leucine <=> 4-Methyl-2-oxopentanoate. L-Leucine + 2-Oxoglutarate <=> 4-Methyl-2-oxopentanoate + L-Glutamate (R01090, EC 2.6.1.42). Catalysed by branched-chain amino acid aminotransferase: LQ777_00605, LQ777_05115, LQ777_08290.
  Butanoyl-CoA <=> Crotonoyl-CoA. Butanoyl-CoA + FAD <=> FADH2 + Crotonoyl-CoA (R01175, EC 1.3.8.1). Catalysed by butyryl-CoA dehydrogenase: LQ777_20380.
  alpha-D-Glucose <=> beta-D-Glucose (R01602, EC 5.1.3.3). Catalysed by aldose 1-epimerase: LQ777_01910, LQ777_19525, LQ777_19610.
  beta-D-Glucose <=> beta-D-Glucose 6-phosphate. ATP + beta-D-Glucose <=> ADP + beta-D-Glucose 6-phosphate (R01600, EC 2.7.1.2). Catalysed by glucokinase: LQ777_17350, LQ777_18660, LQ777_23665, LQ777_25055.
  alpha-D-Glucose <=> alpha-D-Glucose 6-phosphate. ATP + alpha-D-Glucose <=> ADP + alpha-D-Glucose 6-phosphate (R01786, EC 2.7.1.2). Catalysed by glucokinase: LQ777_17350, LQ777_18660, LQ777_23665, LQ777_25055.
  (S)-3-Hydroxybutanoyl-CoA <=> Acetoacetyl-CoA. (S)-3-Hydroxybutanoyl-CoA + NAD+ <=> Acetoacetyl-CoA + NADH + H+ (R01975, EC 1.1.1.35). Catalysed by 3-hydroxyacyl-CoA dehydrogenase / enoyl-CoA hydratase / 3-hydroxybutyryl-CoA epimerase: LQ777_21430.
  N-Acetylornithine <=> N-Acetyl-L-glutamate 5-semialdehyde. N-Acetylornithine + 2-Oxoglutarate <=> N-Acetyl-L-glutamate 5-semialdehyde + L-Glutamate (R02283, EC 2.6.1.11). Catalysed by acetylornithine/N-succinyldiaminopimelate aminotransferase: LQ777_05710.
  Bilirubin beta-diglucuronide <=> D-Urobilinogen. Bilirubin beta-diglucuronide + 2 H2O + 3 Reduced acceptor <=> D-Urobilinogen + 2 D-Glucuronate + 3 Acceptor (R04979, EC 3.2.1.31). Catalysed by beta-glucuronidase: LQ777_03160.
  Prunasin <=> Mandelonitrile. Prunasin + H2O <=> Mandelonitrile + D-Glucose (R02558, EC 3.2.1.21). Catalysed by beta-glucosidase: LQ777_08105, LQ777_15495; beta-glucosidase: LQ777_05190.
  Prunasin <=> Amygdalin. Prunasin + D-Glucose <=> Amygdalin + H2O (R02985, EC 3.2.1.21). Catalysed by beta-glucosidase: LQ777_08105, LQ777_15495; beta-glucosidase: LQ777_05190.
  (S)-3-Hydroxybutanoyl-CoA <=> Crotonoyl-CoA. (S)-3-Hydroxybutanoyl-CoA <=> Crotonoyl-CoA + H2O (R03026, EC 4.2.1.17). Catalysed by 3-hydroxyacyl-CoA dehydrogenase / enoyl-CoA hydratase / 3-hydroxybutyryl-CoA epimerase: LQ777_21430.
  (S)-2-Methylbutanoyl-CoA <=> 2-Methylbut-2-enoyl-CoA. (S)-2-Methylbutanoyl-CoA + Acceptor <=> 2-Methylbut-2-enoyl-CoA + Reduced acceptor (R03172, EC 1.3.8.1). Catalysed by butyryl-CoA dehydrogenase: LQ777_20380.
  5-Phosphoribosylamine <=> 5'-Phosphoribosylglycinamide. ATP + 5-Phosphoribosylamine + Glycine <=> ADP + Orthophosphate + 5'-Phosphoribosylglycinamide (R04144, EC 6.3.4.13). Catalysed by phosphoribosylamine---glycine ligase: purD (LQ777_23430).
  5'-Phosphoribosylglycinamide <=> 5'-Phosphoribosyl-N-formylglycinamide. 10-Formyltetrahydrofolate + 5'-Phosphoribosylglycinamide <=> Tetrahydrofolate + 5'-Phosphoribosyl-N-formylglycinamide (R04325, EC 2.1.2.2). Catalysed by phosphoribosylglycinamide formyltransferase 1: purN (LQ777_21495).
  5'-Phosphoribosyl-N-formylglycinamide <=> 2-(Formamido)-N1-(5'-phosphoribosyl)acetamidine. ATP + 5'-Phosphoribosyl-N-formylglycinamide + L-Glutamine + H2O <=> ADP + Orthophosphate + 2-(Formamido)-N1-(5'-phosphoribosyl)acetamidine + L-Glutamate (R04463, EC 6.3.5.3). Catalysed by phosphoribosylformylglycinamidine synthase subunit PurS: purS (LQ777_19425); phosphoribosylformylglycinamidine synthase subunit PurQ / glutaminase: purQ; phosphoribosylformylglycinamidine synthase subunit PurL: purL (LQ777_18865).
  2-(Formamido)-N1-(5'-phosphoribosyl)acetamidine <=> Aminoimidazole ribotide. ATP + 2-(Formamido)-N1-(5'-phosphoribosyl)acetamidine <=> ADP + Orthophosphate + Aminoimidazole ribotide (R04208, EC 6.3.3.1). Catalysed by phosphoribosylformylglycinamidine cyclo-ligase: LQ777_22700.
  Aminoimidazole ribotide <=> 5-Carboxyamino-1-(5-phospho-D-ribosyl)imidazole. ATP + Aminoimidazole ribotide + HCO3- <=> ADP + Orthophosphate + 5-Carboxyamino-1-(5-phospho-D-ribosyl)imidazole (R07404, EC 6.3.4.18). Catalysed by 5-(carboxyamino)imidazole ribonucleotide synthase: LQ777_18515.
  5-Carboxyamino-1-(5-phospho-D-ribosyl)imidazole <=> 1-(5-Phospho-D-ribosyl)-5-amino-4-imidazolecarboxylate (R07405, EC 5.4.99.18). Catalysed by 5-(carboxyamino)imidazole ribonucleotide mutase: purE (LQ777_22720).
  1-(5-Phospho-D-ribosyl)-5-amino-4-imidazolecarboxylate <=> 1-(5'-Phosphoribosyl)-5-amino-4-(N-succinocarboxamide)-imidazole. ATP + 1-(5-Phospho-D-ribosyl)-5-amino-4-imidazolecarboxylate + L-Aspartate <=> ADP + Orthophosphate + 1-(5'-Phosphoribosyl)-5-amino-4-(N-succinocarboxamide)-imidazole (R04591, EC 6.3.2.6). Catalysed by phosphoribosylaminoimidazole-succinocarboxamide synthase: LQ777_05350.
  1-(5'-Phosphoribosyl)-5-amino-4-(N-succinocarboxamide)-imidazole <=> 1-(5'-Phosphoribosyl)-5-amino-4-imidazolecarboxamide. 1-(5'-Phosphoribosyl)-5-amino-4-(N-succinocarboxamide)-imidazole <=> Fumarate + 1-(5'-Phosphoribosyl)-5-amino-4-imidazolecarboxamide (R04559, EC 4.3.2.2). Catalysed by adenylosuccinate lyase: purB (LQ777_23475).
  1-(5'-Phosphoribosyl)-5-amino-4-imidazolecarboxamide <=> 1-(5'-Phosphoribosyl)-5-formamido-4-imidazolecarboxamide. 10-Formyltetrahydrofolate + 1-(5'-Phosphoribosyl)-5-amino-4-imidazolecarboxamide <=> Tetrahydrofolate + 1-(5'-Phosphoribosyl)-5-formamido-4-imidazolecarboxamide (R04560, EC 2.1.2.3). Catalysed by phosphoribosylaminoimidazolecarboxamide formyltransferase / IMP cyclohydrolase: purH.
  (2S,3S)-3-Hydroxy-2-methylbutanoyl-CoA <=> 2-Methylacetoacetyl-CoA. (2S,3S)-3-Hydroxy-2-methylbutanoyl-CoA + NAD+ <=> 2-Methylacetoacetyl-CoA + NADH + H+ (R04203, EC 1.1.1.35). Catalysed by 3-hydroxyacyl-CoA dehydrogenase / enoyl-CoA hydratase / 3-hydroxybutyryl-CoA epimerase: LQ777_21430.
  (2S,3S)-3-Hydroxy-2-methylbutanoyl-CoA <=> 2-Methylbut-2-enoyl-CoA. (2S,3S)-3-Hydroxy-2-methylbutanoyl-CoA <=> 2-Methylbut-2-enoyl-CoA + H2O (R04204, EC 4.2.1.17). Catalysed by 3-hydroxyacyl-CoA dehydrogenase / enoyl-CoA hydratase / 3-hydroxybutyryl-CoA epimerase: LQ777_21430.
  2-Octaprenyl-6-methoxy-1,4-benzoquinone <=> 2-Octaprenyl-3-methyl-6-methoxy-1,4-benzoquinone. 2-Octaprenyl-6-methoxy-1,4-benzoquinone + S-Adenosyl-L-methionine <=> 2-Octaprenyl-3-methyl-6-methoxy-1,4-benzoquinone + S-Adenosyl-L-homocysteine (R04990). Catalysed by demethylmenaquinone methyltransferase / 2-methoxy-6-polyprenyl-1,4-benzoquinol methylase: ubiE.
  Lathosterol <=> 7-Dehydrocholesterol. Lathosterol + 2 Ferrocytochrome b5 + Oxygen + 2 H+ <=> 7-Dehydrocholesterol + 2 Ferricytochrome b5 + 2 H2O (R07215, EC 1.14.19.20). Catalysed by Delta7-sterol 5-desaturase: LQ777_19370.
  UDP-glucose <=> D-Glucose 1-phosphate. UTP + D-Glucose 1-phosphate <=> Diphosphate + UDP-glucose (R00289, EC 2.7.7.9). Catalysed by UTP--glucose-1-phosphate uridylyltransferase: LQ777_21165, galU (LQ777_21630).
  UDP-glucose <=> Amylose. UDP-glucose + Amylose <=> UDP + Amylose (R00292, EC 2.4.1.11). Catalysed by glycogen synthase: LQ777_01385.
  D-Fructose <=> D-Fructose 6-phosphate. ATP + D-Fructose <=> ADP + D-Fructose 6-phosphate (R00760, EC 2.7.1.4). Catalysed by fructokinase: LQ777_08245, LQ777_13955, LQ777_15115.
  Sucrose <=> D-Fructose. Sucrose + H2O <=> D-Fructose + D-Glucose (R00801, EC 3.2.1.20). Catalysed by alpha-glucosidase: LQ777_11905, LQ777_29815.
  UDP-glucose <=> alpha,alpha'-Trehalose 6-phosphate. UDP-glucose + alpha-D-Glucose 6-phosphate <=> UDP + alpha,alpha'-Trehalose 6-phosphate (R02737, EC 2.4.1.15). Catalysed by trehalose 6-phosphate synthase/phosphatase: LQ777_05460, LQ777_26370.
  alpha,alpha'-Trehalose 6-phosphate <=> alpha,alpha-Trehalose. alpha,alpha'-Trehalose 6-phosphate + H2O <=> alpha,alpha-Trehalose + Orthophosphate (R02778, EC 3.1.3.12). Catalysed by trehalose 6-phosphate synthase/phosphatase: LQ777_05460, LQ777_26370.
  Prephytoene diphosphate <=> all-trans-Phytoene + Diphosphate (R07270, EC 2.5.1.32). Catalysed by 15-cis-phytoene synthase: LQ777_23455.
  Episterol + 2 Ferrocytochrome b5 + Oxygen + 2 H+ <=> 5,7,24(28)-Ergostatrienol + 2 Ferricytochrome b5 + 2 H2O (R07505). Catalysed by Delta7-sterol 5-desaturase: LQ777_19370.
  Enzyme N6-(dihydrolipoyl)lysine + NAD+ <=> Enzyme N6-(lipoyl)lysine + NADH + H+ (R07618, EC 1.8.1.4). Catalysed by dihydrolipoyl dehydrogenase: lpdA.

Other genes on the map
  plsX (LQ777_01525): phosphate acyltransferase PlsX [K03621; EC 2.3.1.274]
  LQ777_18670: carbon-nitrogen hydrolase [K12251; EC 3.5.1.53]
  LQ777_22100: VCBS repeat-containing protein [K21162]
  LQ777_22575: VCBS repeat-containing protein [K21162]

Modules complete in this genome
  Lysine biosynthesis, DAP aminotransferase pathway, aspartate => lysine (M00527)
  Valine/isoleucine biosynthesis, pyruvate => valine / 2-oxobutanoate => isoleucine (M00019)
  Cysteine biosynthesis, serine => cysteine (M00021)
  Tryptophan biosynthesis, chorismate => tryptophan (M00023)
  C10-C20 isoprenoid biosynthesis, bacteria (M00364)
  Histidine biosynthesis, PRPP => histidine (M00026)
  Threonine biosynthesis, aspartate => homoserine => threonine (M00018)
  Heme biosynthesis, plants and bacteria, glutamate => heme (M00121)
  C5 isoprenoid biosynthesis, non-mevalonate pathway (M00096)
  Lycopene biosynthesis, geranylgeranyl-PP => lycopene (M00097)
  Leucine biosynthesis, 2-oxoisovalerate => 2-oxoisocaproate (M00432)
  dTDP-L-Rha biosynthesis, Glc-1P => dTDP-L-Rha (M00793)
  Zeaxanthin biosynthesis, lycopene => beta-carotene => zeaxanthin (M01045)

Related pathways
  Glycolysis / Gluconeogenesis; Citrate cycle (TCA cycle); Pentose phosphate pathway; Ascorbate and aldarate metabolism; Steroid biosynthesis; Ubiquinone and other terpenoid-quinone biosynthesis; Arginine biosynthesis; Purine metabolism; Alanine, aspartate and glutamate metabolism; Glycine, serine and threonine metabolism; Monobactam biosynthesis; Cysteine and methionine metabolism; Valine, leucine and isoleucine degradation; Valine, leucine and isoleucine biosynthesis; Lysine biosynthesis; Penicillin and cephalosporin biosynthesis; Carbapenem biosynthesis; Histidine metabolism; Tryptophan metabolism; Phenylalanine, tyrosine and tryptophan biosynthesis; Novobiocin biosynthesis; Phenazine biosynthesis; Phosphonate and phosphinate metabolism; Cyanoamino acid metabolism; Starch and sucrose metabolism; Streptomycin biosynthesis; Polyketide sugar unit biosynthesis; Acarbose and validamycin biosynthesis; Glycerophospholipid metabolism; alpha-Linolenic acid metabolism; Glyoxylate and dicarboxylate metabolism; Butanoate metabolism; Riboflavin metabolism; Pantothenate and CoA biosynthesis; Porphyrin metabolism; Terpenoid backbone biosynthesis; Carotenoid biosynthesis; Biosynthesis of various plant secondary metabolites; Biosynthesis of siderophore group nonribosomal peptides
